One subsystem of AGORA2 Escherichia coli KTE114, a genome-scale metabolic model of Escherichia coli KTE114, version 2.01: 1076 reactions (part 4 of 6).

reaction | equation | compartment | EC | gene rule | PMID
glycine betaine diffusion extracellular to periplasm | glycine betaine [extracellular space] ⇌ glycine betaine [periplasm] | several | - | - | -
Glycine betaine transport via ABC system, periplasmatic | ATP [cytosol] + glycine betaine [periplasm] + H2O [cytosol] → ADP [cytosol] + glycine betaine [cytosol] + H+ [cytosol] + phosphate [cytosol] | several | - | - | -
Glycine betaine transport via proton symport, reversible, periplasmatic | glycine betaine [periplasm] + H+ [periplasm] ⇌ glycine betaine [cytosol] + H+ [cytosol] | several | - | - | -
Glycerol 3-phosphate diffusion extracellular to periplasm | Glycerol 3-phosphate [extracellular space] ⇌ Glycerol 3-phosphate [periplasm] | several | - | - | -
sn-Glycerol 3-phosphate transport via ABC system, periplasmatic | ATP [cytosol] + Glycerol 3-phosphate [periplasm] + H2O [cytosol] → ADP [cytosol] + Glycerol 3-phosphate [cytosol] + H+ [cytosol] + phosphate [cytosol] | several | 3.6.3.20 | - | -
glycerol-3-phosphate transport in via proton symport irreversible, periplasmatic | Glycerol 3-phosphate [periplasm] + H+ [periplasm] → Glycerol 3-phosphate [cytosol] + H+ [cytosol] | several | - | - | -
glycolate diffusion extracellular to periplasm | glycolate [extracellular space] ⇌ glycolate [periplasm] | several | - | - | -
glycolate transport via proton symport, reversible, periplasmatic | glycolate [periplasm] + H+ [periplasm] ⇌ glycolate [cytosol] + H+ [cytosol] | several | - | - | -
Gly-Cys diffusion extracellular to periplasm | Gly-Cys [extracellular space] ⇌ Gly-Cys [periplasm] | several | - | - | -
Gly-Cys ABC transporter, periplasmatic | ATP [cytosol] + Gly-Cys [periplasm] + H2O [cytosol] → ADP [cytosol] + Gly-Cys [cytosol] + H+ [cytosol] + phosphate [cytosol] | several | - | - | -
Glycerol diffusion extracellular to periplasm | Glycerol [extracellular space] ⇌ Glycerol [periplasm] | several | - | - | -
Glycerol Transport via Channel, periplasmatic | Glycerol [cytosol] ⇌ Glycerol [periplasm] | several | - | - | -
Glycyl-L-glutamine diffusion extracellular to periplasm | Glycyl-L-glutamine [extracellular space] ⇌ Glycyl-L-glutamine [periplasm] | several | - | - | -
Glycyl-L-glutamine transport via ABC system, periplasmatic | ATP [cytosol] + Glycyl-L-glutamine [periplasm] + H2O [cytosol] → ADP [cytosol] + Glycyl-L-glutamine [cytosol] + H+ [cytosol] + phosphate [cytosol] | several | - | - | -
Glycyl-L-glutamate diffusion extracellular to periplasm | Glycyl-L-glutamate [extracellular space] ⇌ Glycyl-L-glutamate [periplasm] | several | - | - | -
Glycyl-L-glutamate transport via ABC system, periplasmatic | ATP [cytosol] + Glycyl-L-glutamate [periplasm] + H2O [cytosol] → ADP [cytosol] + Glycyl-L-glutamate [cytosol] + H+ [cytosol] + phosphate [cytosol] | several | - | - | -
Glycylleucine diffusion extracellular to periplasm | Glycylleucine [extracellular space] ⇌ Glycylleucine [periplasm] | several | - | - | -
Transport of Glycylleucine by the Apical Pept1 Amino Acid Transporters, periplasmatic | Glycylleucine [periplasm] + H+ [periplasm] → Glycylleucine [cytosol] + H+ [cytosol] | several | - | - | -
Glycyl-L-methionine diffusion extracellular to periplasm | Glycyl-L-methionine [extracellular space] ⇌ Glycyl-L-methionine [periplasm] | several | - | - | -
Glycyl-L-methionine transport via ABC system, periplasmatic | ATP [cytosol] + Glycyl-L-methionine [periplasm] + H2O [cytosol] → ADP [cytosol] + Glycyl-L-methionine [cytosol] + H+ [cytosol] + phosphate [cytosol] | several | - | - | -
Glycylphenylalanine diffusion extracellular to periplasm | Glycylphenylalanine [extracellular space] ⇌ Glycylphenylalanine [periplasm] | several | - | - | -
Glycyl-L-phenylalanine transport via ABC system, periplasmatic | ATP [cytosol] + Glycylphenylalanine [periplasm] + H2O [cytosol] → ADP [cytosol] + Glycylphenylalanine [cytosol] + H+ [cytosol] + phosphate [cytosol] | several | - | - | -
Glycylproline diffusion extracellular to periplasm | Glycylproline [extracellular space] ⇌ Glycylproline [periplasm] | several | - | - | -
Glycyl-L-proline transport via ABC system, periplasmatic | ATP [cytosol] + Glycylproline [periplasm] + H2O [cytosol] → ADP [cytosol] + Glycylproline [cytosol] + H+ [cytosol] + phosphate [cytosol] | several | - | - | -
Glycyl-L-tyrosine diffusion extracellular to periplasm | Glycyl-L-tyrosine [extracellular space] ⇌ Glycyl-L-tyrosine [periplasm] | several | - | - | -
Glycyl-L-tyrosine transport via ABC system, periplasmatic | ATP [cytosol] + Glycyl-L-tyrosine [periplasm] + H2O [cytosol] → ADP [cytosol] + Glycyl-L-tyrosine [cytosol] + H+ [cytosol] + phosphate [cytosol] | several | - | - | -
Glycine diffusion extracellular to periplasm | Glycine [extracellular space] ⇌ Glycine [periplasm] | several | - | - | -
Glycine Reversible Transport via Proton Symport, periplasmatic | Glycine [periplasm] + H+ [periplasm] ⇌ Glycine [cytosol] + H+ [cytosol] | several | - | - | -
Gemfibrozil 1-O-Beta-Glucuronide diffusion extracellular to periplasm | Gemfibrozil 1-O-Beta-Glucuronide [extracellular space] ⇌ Gemfibrozil 1-O-Beta-Glucuronide [periplasm] | several | - | - | -
Glucuronate transport in via proton symport Gemfibrozil 1-O-Beta-Glucuronide, periplasmatic | Gemfibrozil 1-O-Beta-Glucuronide [periplasm] + H+ [periplasm] → Gemfibrozil 1-O-Beta-Glucuronide [cytosol] + H+ [cytosol] | several | - | - | -
M3 Glucuronide diffusion extracellular to periplasm | M3 Glucuronide [extracellular space] ⇌ M3 Glucuronide [periplasm] | several | - | - | -
Glucuronate transport in via proton symport M3 Glucuronide, periplasmatic | M3 Glucuronide [periplasm] + H+ [periplasm] → M3 Glucuronide [cytosol] + H+ [cytosol] | several | - | - | -
beta-glucuronidase reaction product export Gemfibrozil M3 (Benzoic Acid Metabolite), periplasmatic | Gemfibrozil M3 (Benzoic Acid Metabolite) [cytosol] → Gemfibrozil M3 (Benzoic Acid Metabolite) [periplasm] | several | - | - | -
Gemfibrozil M3 (Benzoic Acid Metabolite) diffusion extracellular to periplasm | Gemfibrozil M3 (Benzoic Acid Metabolite) [extracellular space] ⇌ Gemfibrozil M3 (Benzoic Acid Metabolite) [periplasm] | several | - | - | -
M2 Glucuronide diffusion extracellular to periplasm | M2 Glucuronide [extracellular space] ⇌ M2 Glucuronide [periplasm] | several | - | - | -
Glucuronate transport in via proton symport M2 Glucuronide, periplasmatic | M2 Glucuronide [periplasm] + H+ [periplasm] → M2 Glucuronide [cytosol] + H+ [cytosol] | several | - | - | -
beta-glucuronidase reaction product export Gemfibrozil M2 (Benzyl Alcohol Metabolite), periplasmatic | Gemfibrozil M2 (Benzyl Alcohol Metabolite) [cytosol] → Gemfibrozil M2 (Benzyl Alcohol Metabolite) [periplasm] | several | - | - | -
Gemfibrozil M2 (Benzyl Alcohol Metabolite) diffusion extracellular to periplasm | Gemfibrozil M2 (Benzyl Alcohol Metabolite) [extracellular space] ⇌ Gemfibrozil M2 (Benzyl Alcohol Metabolite) [periplasm] | several | - | - | -
M1 Glucuronide diffusion extracellular to periplasm | M1 Glucuronide [extracellular space] ⇌ M1 Glucuronide [periplasm] | several | - | - | -
Glucuronate transport in via proton symport M1 Glucuronide, periplasmatic | M1 Glucuronide [periplasm] + H+ [periplasm] → M1 Glucuronide [cytosol] + H+ [cytosol] | several | - | - | -
beta-glucuronidase reaction product export Gemfibrozil M1 (4-Ring Hydroxylated Metabolite), periplasmatic | Gemfibrozil M1 (4-Ring Hydroxylated Metabolite) [cytosol] → Gemfibrozil M1 (4-Ring Hydroxylated Metabolite) [periplasm] | several | - | - | -
Gemfibrozil M1 (4-Ring Hydroxylated Metabolite) diffusion extracellular to periplasm | Gemfibrozil M1 (4-Ring Hydroxylated Metabolite) [extracellular space] ⇌ Gemfibrozil M1 (4-Ring Hydroxylated Metabolite) [periplasm] | several | - | - | -
beta-glucuronidase reaction product export Gemfibrozil, periplasmatic | Gemfibrozil [cytosol] → Gemfibrozil [periplasm] | several | - | - | -
Gemfibrozil diffusion extracellular to periplasm | Gemfibrozil [extracellular space] ⇌ Gemfibrozil [periplasm] | several | - | - | -
Guanosine diffusion extracellular to periplasm | Guanosine [extracellular space] ⇌ Guanosine [periplasm] | several | - | - | -
Guanosine Transport in via Proton Symport Reversible, periplasmatic | Guanosine [periplasm] + H+ [periplasm] ⇌ Guanosine [cytosol] + H+ [cytosol] | several | - | - | -
glucuronide-thiomethyl-acetaminophen conjugate diffusion extracellular to periplasm | glucuronide-thiomethyl-acetaminophen conjugate [extracellular space] ⇌ glucuronide-thiomethyl-acetaminophen conjugate [periplasm] | several | - | - | -
Glucuronate transport in via proton symport glucuronide-thiomethyl-acetaminophen conjugate, periplasmatic | glucuronide-thiomethyl-acetaminophen conjugate [periplasm] + H+ [periplasm] → glucuronide-thiomethyl-acetaminophen conjugate [cytosol] + H+ [cytosol] | several | - | - | -
Water diffusion extracellular to periplasm | H2O [extracellular space] ⇌ H2O [periplasm] | several | - | - | -
H2O Transport via Diffusion, periplasmatic | H2O [periplasm] ⇌ H2O [cytosol] | several | - | - | -
Hexadecanoate (n-C16:0) diffusion extracellular to periplasm | Hexadecanoate (n-C16:0) [extracellular space] ⇌ Hexadecanoate (n-C16:0) [periplasm] | several | - | - | -
Hexadecanoate transport via proton symport, periplasmatic | H+ [periplasm] + Hexadecanoate (n-C16:0) [periplasm] → H+ [cytosol] + Hexadecanoate (n-C16:0) [cytosol] | several | - | - | -
hexanesulfonate diffusion extracellular to periplasm | hexanesulfonate [extracellular space] ⇌ hexanesulfonate [periplasm] | several | - | - | -
hexanesulfonate transport via ABC system, periplasmatic | ATP [cytosol] + H2O [cytosol] + hexanesulfonate [periplasm] → ADP [cytosol] + H+ [cytosol] + hexanesulfonate [cytosol] + phosphate [cytosol] | several | - | - | -
Mercury (Hg+2) ABC transporter, periplasmatic | ATP [cytosol] + H2O [cytosol] + Hg2+ [cytosol] → ADP [cytosol] + H+ [cytosol] + Hg2+ [periplasm] + phosphate [cytosol] | several | - | - | -
Hg2+ diffusion extracellular to periplasm | Hg2+ [extracellular space] ⇌ Hg2+ [periplasm] | several | - | - | -
L-histidine diffusion extracellular to periplasm | L-histidine [extracellular space] ⇌ L-histidine [periplasm] | several | - | - | -
Transport of L-Histidine by Y+ Transporter, periplasmatic | L-histidine [cytosol] ⇌ L-histidine [periplasm] | several | - | - | -
L-histidine transport via ABC system, periplasmatic | ATP [cytosol] + H2O [cytosol] + L-histidine [periplasm] → ADP [cytosol] + H+ [cytosol] + L-histidine [cytosol] + phosphate [cytosol] | several | 3.6.3.21 | - | -
Hesperetin 3,7-Diglucuronide diffusion extracellular to periplasm | Hesperetin 3,7-Diglucuronide [extracellular space] ⇌ Hesperetin 3,7-Diglucuronide [periplasm] | several | - | - | -
Glucuronate transport in via proton symport Hesperetin 3 7-Diglucuronide, periplasmatic | H+ [periplasm] + Hesperetin 3,7-Diglucuronide [periplasm] → H+ [cytosol] + Hesperetin 3,7-Diglucuronide [cytosol] | several | - | - | -
Hesperetin 3-O-Glucuronide 7-Sulfate diffusion extracellular to periplasm | Hesperetin 3-O-Glucuronide 7-Sulfate [extracellular space] ⇌ Hesperetin 3-O-Glucuronide 7-Sulfate [periplasm] | several | - | - | -
Glucuronate transport in via proton symport Hesperetin 3-O-Glucuronide 7-Sulfate, periplasmatic | H+ [periplasm] + Hesperetin 3-O-Glucuronide 7-Sulfate [periplasm] → H+ [cytosol] + Hesperetin 3-O-Glucuronide 7-Sulfate [cytosol] | several | - | - | -
Hesperetin 3-O-Glucuronide (Aglycone Of Hesperidin) diffusion extracellular to periplasm | Hesperetin 3-O-Glucuronide (Aglycone Of Hesperidin) [extracellular space] ⇌ Hesperetin 3-O-Glucuronide (Aglycone Of Hesperidin) [periplasm] | several | - | - | -
Glucuronate transport in via proton symport Hesperetin 3-O-Glucuronide (Aglycone Of Hesperidin), periplasmatic | H+ [periplasm] + Hesperetin 3-O-Glucuronide (Aglycone Of Hesperidin) [periplasm] → H+ [cytosol] + Hesperetin 3-O-Glucuronide (Aglycone Of Hesperidin) [cytosol] | several | - | - | -
beta-glucuronidase reaction product export Hesperetin 3-O-Glucuronide (Aglycone Of Hesperidin), periplasmatic | Hesperetin 3-O-Glucuronide (Aglycone Of Hesperidin) [cytosol] → Hesperetin 3-O-Glucuronide (Aglycone Of Hesperidin) [periplasm] | several | - | - | -
beta-glucuronidase reaction product export Hesperetin 3-O-Sulfate, periplasmatic | Hesperetin 3-O-Sulfate [cytosol] → Hesperetin 3-O-Sulfate [periplasm] | several | - | - | -
Hesperetin 3-O-Sulfate diffusion extracellular to periplasm | Hesperetin 3-O-Sulfate [extracellular space] ⇌ Hesperetin 3-O-Sulfate [periplasm] | several | - | - | -
Hesperetin 7-O-Glucuronide 3-Sulfate diffusion extracellular to periplasm | Hesperetin 7-O-Glucuronide 3-Sulfate [extracellular space] ⇌ Hesperetin 7-O-Glucuronide 3-Sulfate [periplasm] | several | - | - | -
Glucuronate transport in via proton symport Hesperetin 7-O-Glucuronide 3-Sulfate, periplasmatic | H+ [periplasm] + Hesperetin 7-O-Glucuronide 3-Sulfate [periplasm] → H+ [cytosol] + Hesperetin 7-O-Glucuronide 3-Sulfate [cytosol] | several | - | - | -
Hesperetin 7-O-Glucuronide (Aglycone Of Hesperidin) diffusion extracellular to periplasm | Hesperetin 7-O-Glucuronide (Aglycone Of Hesperidin) [extracellular space] ⇌ Hesperetin 7-O-Glucuronide (Aglycone Of Hesperidin) [periplasm] | several | - | - | -
Glucuronate transport in via proton symport Hesperetin 7-O-Glucuronide (Aglycone Of Hesperidin), periplasmatic | H+ [periplasm] + Hesperetin 7-O-Glucuronide (Aglycone Of Hesperidin) [periplasm] → H+ [cytosol] + Hesperetin 7-O-Glucuronide (Aglycone Of Hesperidin) [cytosol] | several | - | - | -
beta-glucuronidase reaction product export Hesperetin 7-O-Glucuronide (Aglycone Of Hesperidin), periplasmatic | Hesperetin 7-O-Glucuronide (Aglycone Of Hesperidin) [cytosol] → Hesperetin 7-O-Glucuronide (Aglycone Of Hesperidin) [periplasm] | several | - | - | -
beta-glucuronidase reaction product export Hesperetin 7-O-Sulfate, periplasmatic | Hesperetin 7-O-Sulfate [cytosol] → Hesperetin 7-O-Sulfate [periplasm] | several | - | - | -
Hesperetin 7-O-Sulfate diffusion extracellular to periplasm | Hesperetin 7-O-Sulfate [extracellular space] ⇌ Hesperetin 7-O-Sulfate [periplasm] | several | - | - | -
beta-glucuronidase reaction product export Hesperetin, periplasmatic | Hesperetin [cytosol] → Hesperetin [periplasm] | several | - | - | -
Hesperetin diffusion extracellular to periplasm | Hesperetin [extracellular space] ⇌ Hesperetin [periplasm] | several | - | - | -
Hypoxanthine diffusion extracellular to periplasm | Hypoxanthine [extracellular space] ⇌ Hypoxanthine [periplasm] | several | - | - | -
Hypoxanthine transport irreversible, periplasmatic | Hypoxanthine [periplasm] → Hypoxanthine [cytosol] | several | - | - | -
proton diffusion extracellular to periplasm | H+ [extracellular space] ⇌ H+ [periplasm] | several | - | - | -
ibuprofen acyl glucuronide diffusion extracellular to periplasm | ibuprofen acyl glucuronide [extracellular space] ⇌ ibuprofen acyl glucuronide [periplasm] | several | - | - | -
Glucuronate transport in via proton symport ibuprofen acyl glucuronide, periplasmatic | H+ [periplasm] + ibuprofen acyl glucuronide [periplasm] → H+ [cytosol] + ibuprofen acyl glucuronide [cytosol] | several | - | - | -
beta-glucuronidase reaction product export ibuprofen-S, periplasmatic | ibuprofen-S [cytosol] → ibuprofen-S [periplasm] | several | - | - | -
ibuprofen-S diffusion extracellular to periplasm | ibuprofen-S [extracellular space] ⇌ ibuprofen-S [periplasm] | several | - | - | -
L-isoleucine diffusion extracellular to periplasm | L-isoleucine [extracellular space] ⇌ L-isoleucine [periplasm] | several | - | - | -
L-isoleucine transport via ABC system, periplasmatic | ATP [cytosol] + H2O [cytosol] + L-isoleucine [periplasm] → ADP [cytosol] + H+ [cytosol] + L-isoleucine [cytosol] + phosphate [cytosol] | several | - | - | -
L-isoleucine reversible transport via proton symport, periplasmatic | H+ [periplasm] + L-isoleucine [periplasm] ⇌ H+ [cytosol] + L-isoleucine [cytosol] | several | - | - | -
Indomethacin Glucuronide diffusion extracellular to periplasm | Indomethacin Glucuronide [extracellular space] ⇌ Indomethacin Glucuronide [periplasm] | several | - | - | -
Glucuronate transport in via proton symport Indomethacin Glucuronide, periplasmatic | H+ [periplasm] + Indomethacin Glucuronide [periplasm] → H+ [cytosol] + Indomethacin Glucuronide [cytosol] | several | - | - | -
beta-glucuronidase reaction product export Indomethacin, periplasmatic | Indomethacin [cytosol] → Indomethacin [periplasm] | several | - | - | -
Indomethacin diffusion extracellular to periplasm | Indomethacin [extracellular space] ⇌ Indomethacin [periplasm] | several | - | - | -
Indole diffusion extracellular to periplasm | Indole [extracellular space] ⇌ Indole [periplasm] | several | - | - | -
Indole transport via proton symport, reversible, periplasmatic | H+ [periplasm] + Indole [periplasm] ⇌ H+ [cytosol] + Indole [cytosol] | several | - | - | -
Inosine diffusion extracellular to periplasm | Inosine [extracellular space] ⇌ Inosine [periplasm] | several | - | - | -
Inosine Transport in via Proton Symport, Reversible, periplasmatic | H+ [periplasm] + Inosine [periplasm] ⇌ H+ [cytosol] + Inosine [cytosol] | several | - | - | -
Indanyl Glucuronide M1 diffusion extracellular to periplasm | Indanyl Glucuronide M1 [extracellular space] ⇌ Indanyl Glucuronide M1 [periplasm] | several | - | - | -
Glucuronate transport in via proton symport Indanyl Glucuronide M1, periplasmatic | H+ [periplasm] + Indanyl Glucuronide M1 [periplasm] → H+ [cytosol] + Indanyl Glucuronide M1 [cytosol] | several | - | - | -
beta-glucuronidase reaction product export Indinavir, periplasmatic | Indinavir [cytosol] → Indinavir [periplasm] | several | - | - | -
Indinavir diffusion extracellular to periplasm | Indinavir [extracellular space] ⇌ Indinavir [periplasm] | several | - | - | -
Isethionic acid diffusion extracellular to periplasm | Isethionic acid [extracellular space] ⇌ Isethionic acid [periplasm] | several | - | - | -
isethionate transport via ABC system, periplasmatic | ATP [cytosol] + H2O [cytosol] + Isethionic acid [periplasm] → ADP [cytosol] + H+ [cytosol] + Isethionic acid [cytosol] + phosphate [cytosol] | several | - | - | -
Isoniazid diffusion extracellular to periplasm | Isoniazid [extracellular space] ⇌ Isoniazid [periplasm] | several | - | - | -
Isoniazid permease, periplasmatic | Isoniazid [periplasm] ⇌ Isoniazid [cytosol] | several | - | - | -
Isosorbide 5-Mononitrate 2-Beta-D-Glucuronide diffusion extracellular to periplasm | Isosorbide 5-Mononitrate 2-Beta-D-Glucuronide [extracellular space] ⇌ Isosorbide 5-Mononitrate 2-Beta-D-Glucuronide [periplasm] | several | - | - | -
Glucuronate transport in via proton symport Isosorbide 5-Mononitrate 2-Beta-D-Glucuronide, periplasmatic | H+ [periplasm] + Isosorbide 5-Mononitrate 2-Beta-D-Glucuronide [periplasm] → H+ [cytosol] + Isosorbide 5-Mononitrate 2-Beta-D-Glucuronide [cytosol] | several | - | - | -
beta-glucuronidase reaction product export Isosorbide 5-Mononitrate, periplasmatic | Isosorbide 5-Mononitrate [cytosol] → Isosorbide 5-Mononitrate [periplasm] | several | - | - | -
Isosorbide 5-Mononitrate  diffusion extracellular to periplasm | Isosorbide 5-Mononitrate [extracellular space] ⇌ Isosorbide 5-Mononitrate [periplasm] | several | - | - | -
Ketoprofen Glucuronide diffusion extracellular to periplasm | Ketoprofen Glucuronide [extracellular space] ⇌ Ketoprofen Glucuronide [periplasm] | several | - | - | -
Glucuronate transport in via proton symport Ketoprofen Glucuronide, periplasmatic | H+ [periplasm] + Ketoprofen Glucuronide [periplasm] → H+ [cytosol] + Ketoprofen Glucuronide [cytosol] | several | - | - | -
beta-glucuronidase reaction product export Ketoprofen (2-(3-Benzoylphenyl)Propionic Acid), periplasmatic | Ketoprofen (2-(3-Benzoylphenyl)Propionic Acid) [cytosol] → Ketoprofen (2-(3-Benzoylphenyl)Propionic Acid) [periplasm] | several | - | - | -
Ketoprofen (2-(3-Benzoylphenyl)Propionic Acid) diffusion extracellular to periplasm | Ketoprofen (2-(3-Benzoylphenyl)Propionic Acid) [extracellular space] ⇌ Ketoprofen (2-(3-Benzoylphenyl)Propionic Acid) [periplasm] | several | - | - | -
potassium diffusion extracellular to periplasm | potassium [extracellular space] ⇌ potassium [periplasm] | several | - | - | -
potassium transport via uniport reversible (facilitated diffusion), periplasmatic | potassium [periplasm] ⇌ potassium [cytosol] | several | - | - | -
potassium proton antiporter irreversible, periplasmatic | H+ [periplasm] + potassium [cytosol] → H+ [cytosol] + potassium [periplasm] | several | - | - | -
Lactulose diffusion extracellular to periplasm | Lactulose [extracellular space] ⇌ Lactulose [periplasm] | several | - | - | -
Lactulose transport via proton symport, periplasmatic | H+ [periplasm] + Lactulose [periplasm] ⇌ H+ [cytosol] + Lactulose [cytosol] | several | - | - | -
D-lactate diffusion extracellular to periplasm | D-lactate [extracellular space] ⇌ D-lactate [periplasm] | several | - | - | -
D-Lactate Transport via Proton Symport, periplasmatic | H+ [periplasm] + D-lactate [periplasm] ⇌ H+ [cytosol] + D-lactate [cytosol] | several | - | - | -
L-lactate diffusion extracellular to periplasm | L-lactate [extracellular space] ⇌ L-lactate [periplasm] | several | - | - | -
L-Lactate Reversible Transport via Proton Symport, periplasmatic | H+ [periplasm] + L-lactate [periplasm] ⇌ H+ [cytosol] + L-lactate [cytosol] | several | - | - | -
Lactose diffusion extracellular to periplasm | Lactose [extracellular space] ⇌ Lactose [periplasm] | several | - | - | -
Lactose transport via proton symport, periplasmatic | H+ [periplasm] + Lactose [periplasm] ⇌ H+ [cytosol] + Lactose [cytosol] | several | - | - | -
L-cysteate(1-) diffusion extracellular to periplasm | L-cysteate(1-) [extracellular space] ⇌ L-cysteate(1-) [periplasm] | several | - | - | -
L-cysteate transport via ABC system, periplasmatic | L-cysteate(1-) [periplasm] + ATP [cytosol] + H2O [cytosol] → L-cysteate(1-) [cytosol] + ADP [cytosol] + H+ [cytosol] + phosphate [cytosol] | several | - | - | -
L-leucine diffusion extracellular to periplasm | L-leucine [extracellular space] ⇌ L-leucine [periplasm] | several | - | - | -
L-leucine transport via ABC system, periplasmatic | ATP [cytosol] + H2O [cytosol] + L-leucine [periplasm] → ADP [cytosol] + H+ [cytosol] + L-leucine [cytosol] + phosphate [cytosol] | several | - | - | -
L-leucine reversible transport via proton symport, periplasmatic | H+ [periplasm] + L-leucine [periplasm] ⇌ H+ [cytosol] + L-leucine [cytosol] | several | - | - | -
beta-glucuronidase reaction product export Losartan-E3174/ losartan-M6, periplasmatic | Losartan-E3174/ losartan-M6 [cytosol] → Losartan-E3174/ losartan-M6 [periplasm] | several | - | - | -
Losartan-E3174/ losartan-M6 diffusion extracellular to periplasm | Losartan-E3174/ losartan-M6 [extracellular space] ⇌ Losartan-E3174/ losartan-M6 [periplasm] | several | - | - | -
Losartan-N1-glucuronide diffusion extracellular to periplasm | Losartan-N1-glucuronide [extracellular space] ⇌ Losartan-N1-glucuronide [periplasm] | several | - | - | -
Glucuronate transport in via proton symport Losartan-N1-glucuronide, periplasmatic | H+ [periplasm] + Losartan-N1-glucuronide [periplasm] → H+ [cytosol] + Losartan-N1-glucuronide [cytosol] | several | - | - | -
Losartan-M4 (glucuronide derivative) diffusion extracellular to periplasm | Losartan-M4 (glucuronide derivative) [extracellular space] ⇌ Losartan-M4 (glucuronide derivative) [periplasm] | several | - | - | -
Glucuronate transport in via proton symport Losartan-M4 (glucuronide derivative), periplasmatic | H+ [periplasm] + Losartan-M4 (glucuronide derivative) [periplasm] → H+ [cytosol] + Losartan-M4 (glucuronide derivative) [cytosol] | several | - | - | -
Losartan-N2-glucuronide / Losartan-M7 diffusion extracellular to periplasm | Losartan-N2-glucuronide / Losartan-M7 [extracellular space] ⇌ Losartan-N2-glucuronide / Losartan-M7 [periplasm] | several | - | - | -
Glucuronate transport in via proton symport Losartan-N2-glucuronide / Losartan-M7, periplasmatic | H+ [periplasm] + Losartan-N2-glucuronide / Losartan-M7 [periplasm] → H+ [cytosol] + Losartan-N2-glucuronide / Losartan-M7 [cytosol] | several | - | - | -
beta-glucuronidase reaction product export Losartan, periplasmatic | Losartan [cytosol] → Losartan [periplasm] | several | - | - | -
Losartan diffusion extracellular to periplasm | Losartan [extracellular space] ⇌ Losartan [periplasm] | several | - | - | -
L-lysine diffusion extracellular to periplasm | L-lysine [extracellular space] ⇌ L-lysine [periplasm] | several | - | - | -
L-lysine transport out via proton antiport (cytoplasm to extracellular), periplasmatic | H+ [periplasm] + L-lysine [cytosol] → H+ [cytosol] + L-lysine [periplasm] | several | - | - | -
Maltohexaose diffusion extracellular to periplasm | Maltohexaose [extracellular space] ⇌ Maltohexaose [periplasm] | several | - | - | -
maltohexaose transport via ABC system, periplasmatic | ATP [cytosol] + H2O [cytosol] + Maltohexaose [periplasm] → ADP [cytosol] + H+ [cytosol] + Maltohexaose [cytosol] + phosphate [cytosol] | several | - | - | -
maltotriose diffusion extracellular to periplasm | maltotriose [extracellular space] ⇌ maltotriose [periplasm] | several | - | - | -
Maltotriose transport via ABC system, periplasmatic | ATP [cytosol] + H2O [cytosol] + maltotriose [periplasm] → ADP [cytosol] + H+ [cytosol] + maltotriose [cytosol] + phosphate [cytosol] | several | 3.6.3 | - | -
Maltose diffusion extracellular to periplasm | Maltose [extracellular space] ⇌ Maltose [periplasm] | several | - | - | -
maltose transport via ABC system, periplasmatic | ATP [cytosol] + H2O [cytosol] + Maltose [periplasm] → ADP [cytosol] + H+ [cytosol] + Maltose [cytosol] + phosphate [cytosol] | several | 3.6.3.19 | - | -
maltose transport via PEP:Pyr PTS, periplasmatic | Maltose [periplasm] + Phosphoenolpyruvate [cytosol] → Maltose 6-phosphate [cytosol] + Pyruvate [cytosol] | several | - | - | -
(S)-malate(2-) diffusion extracellular to periplasm | L-malate [extracellular space] ⇌ L-malate [periplasm] | several | - | - | -
Malate transport via proton symport (2 H), periplasmatic | 2 H+ [periplasm] + L-malate [periplasm] → 2 H+ [cytosol] + L-malate [cytosol] | several | - | - | -
D-Mannose 6-phosphate diffusion extracellular to periplasm | D-Mannose 6-phosphate [extracellular space] ⇌ D-Mannose 6-phosphate [periplasm] | several | - | - | -
Mannose-6-phosphate transport via phosphate antiport, periplasmatic | D-Mannose 6-phosphate [periplasm] + 2 phosphate [cytosol] → D-Mannose 6-phosphate [cytosol] + 2 phosphate [periplasm] | several | - | - | -
mannotriose (beta-1,4) diffusion extracellular to periplasm | mannotriose (beta-1,4) [extracellular space] ⇌ mannotriose (beta-1,4) [periplasm] | several | - | - | -
mannotriose transport via ABC transporter, periplasmatic | ATP [cytosol] + H2O [cytosol] + mannotriose (beta-1,4) [periplasm] → ADP [cytosol] + H+ [cytosol] + mannotriose (beta-1,4) [cytosol] + phosphate [cytosol] | several | - | - | -
D-Mannose diffusion extracellular to periplasm | D-Mannose [extracellular space] ⇌ D-Mannose [periplasm] | several | - | - | -
D-mannose transport via PEP:Pyr PTS, periplasmatic | D-Mannose [periplasm] + Phosphoenolpyruvate [cytosol] → D-Mannose 6-phosphate [cytosol] + Pyruvate [cytosol] | several | - | - | -
Midazolam-Glucuronide diffusion extracellular to periplasm | Midazolam-Glucuronide [extracellular space] ⇌ Midazolam-Glucuronide [periplasm] | several | - | - | -
Glucuronate transport in via proton symport Midazolam-glucuronide, periplasmatic | H+ [periplasm] + Midazolam-Glucuronide [periplasm] → H+ [cytosol] + Midazolam-Glucuronide [cytosol] | several | - | - | -
Midazolam Glucuronide diffusion extracellular to periplasm | Midazolam Glucuronide [extracellular space] ⇌ Midazolam Glucuronide [periplasm] | several | - | - | -
Glucuronate transport in via proton symport Midazolam Glucuronide, periplasmatic | H+ [periplasm] + Midazolam Glucuronide [periplasm] → H+ [cytosol] + Midazolam Glucuronide [cytosol] | several | - | - | -
beta-glucuronidase reaction product export Midazolam, periplasmatic | Midazolam [cytosol] → Midazolam [periplasm] | several | - | - | -
Midazolam diffusion extracellular to periplasm | Midazolam [extracellular space] ⇌ Midazolam [periplasm] | several | - | - | -
methanol diffusion extracellular to periplasm | methanol [extracellular space] ⇌ methanol [periplasm] | several | - | - | -
Methanol Diffusion, periplasmatic | methanol [periplasm] ⇌ methanol [cytosol] | several | - | - | -
L-methionyl-L-alanine diffusion extracellular to periplasm | L-methionyl-L-alanine [extracellular space] ⇌ L-methionyl-L-alanine [periplasm] | several | - | - | -
L-methionyl-L-alanine transport via ABC system, periplasmatic | ATP [cytosol] + H2O [cytosol] + L-methionyl-L-alanine [periplasm] → ADP [cytosol] + H+ [cytosol] + L-methionyl-L-alanine [cytosol] + phosphate [cytosol] | several | - | - | -
L-methionine-R-sulfoxide diffusion extracellular to periplasm | L-methionine-R-sulfoxide [extracellular space] ⇌ L-methionine-R-sulfoxide [periplasm] | several | - | - | -
L-methionine R-oxide transport via ABC system, periplasmatic | ATP [cytosol] + H2O [cytosol] + L-methionine-R-sulfoxide [periplasm] → ADP [cytosol] + H+ [cytosol] + L-methionine-R-sulfoxide [cytosol] + phosphate [cytosol] | several | - | - | -
L-Methionine Sulfoxide diffusion extracellular to periplasm | L-Methionine Sulfoxide [extracellular space] ⇌ L-Methionine Sulfoxide [periplasm] | several | - | - | -
L-methionine S-oxide transport via ABC system, periplasmatic | ATP [cytosol] + H2O [cytosol] + L-Methionine Sulfoxide [periplasm] → ADP [cytosol] + H+ [cytosol] + L-Methionine Sulfoxide [cytosol] + phosphate [cytosol] | several | - | - | -
D-Methionine diffusion extracellular to periplasm | D-Methionine [extracellular space] ⇌ D-Methionine [periplasm] | several | - | - | -
D-methionine transport via ABC system, periplasmatic | ATP [cytosol] + H2O [cytosol] + D-Methionine [periplasm] → ADP [cytosol] + H+ [cytosol] + D-Methionine [cytosol] + phosphate [cytosol] | several | - | - | -
L-methionine diffusion extracellular to periplasm | L-methionine [extracellular space] ⇌ L-methionine [periplasm] | several | - | - | -
L-methionine transport via ABC system, periplasmatic | ATP [cytosol] + H2O [cytosol] + L-methionine [periplasm] → ADP [cytosol] + H+ [cytosol] + L-methionine [cytosol] + phosphate [cytosol] | several | - | - | -
magnesium diffusion extracellular to periplasm | magnesium [extracellular space] ⇌ magnesium [periplasm] | several | - | - | -
magnesium transport via ABC system, periplasmatic | ATP [cytosol] + H2O [cytosol] + magnesium [periplasm] → ADP [cytosol] + H+ [cytosol] + magnesium [cytosol] + phosphate [cytosol] | several | - | - | -
magnesium transport in/out via permease (no H+), periplasmatic | magnesium [cytosol] ⇌ magnesium [periplasm] | several | - | - | -
Misonidazole Glucuronide diffusion extracellular to periplasm | Misonidazole Glucuronide [extracellular space] ⇌ Misonidazole Glucuronide [periplasm] | several | - | - | -
Glucuronate transport in via proton symport Misonidazole Glucuronide, periplasmatic | H+ [periplasm] + Misonidazole Glucuronide [periplasm] → H+ [cytosol] + Misonidazole Glucuronide [cytosol] | several | - | - | -
beta-glucuronidase reaction product export Misonidazole, periplasmatic | Misonidazole [cytosol] → Misonidazole [periplasm] | several | - | - | -
Misonidazole diffusion extracellular to periplasm | Misonidazole [extracellular space] ⇌ Misonidazole [periplasm] | several | - | - | -
Menaquinone Secretion/ Uptake (Menaquinone 8), periplasmatic | Menaquinone 8 [cytosol] ⇌ Menaquinone 8 [periplasm] | several | - | - | -
Menaquinone 8 diffusion extracellular to periplasm | Menaquinone 8 [extracellular space] ⇌ Menaquinone 8 [periplasm] | several | - | - | -
Mn2+ diffusion extracellular to periplasm | Mn2+ [extracellular space] ⇌ Mn2+ [periplasm] | several | - | - | -

Subsystem: Transport, periplasmatic